# Fructose and mannose metabolism - Methanothermobacter sp. MT-2
KEGG pathway metz00051
Organism: Methanothermobacter sp. MT-2 (Prokaryotes > Archaea > Methanobacteriota > Methanothermobacter)
Derived from the reference map by orthology, which does not show that the pathway is active here.
Class: Metabolism > Carbohydrate metabolism

## Reactions
- D-Mannose 6-phosphate <=> D-Mannose 1-phosphate (R01818, EC 5.4.2.8). Catalysed by phosphomannomutase / phosphoglucomutase: METMT2_0148.
- D-Fructose 1,6-bisphosphate => D-Fructose 6-phosphate. D-Fructose 1,6-bisphosphate + H2O <=> D-Fructose 6-phosphate + Orthophosphate (R00762, EC 3.1.3.11). Catalysed by fructose 1,6-bisphosphate aldolase/phosphatase: METMT2_1516.
- D-Fructose 1,6-bisphosphate <=> D-Glyceraldehyde 3-phosphate. D-Fructose 1,6-bisphosphate <=> Glycerone phosphate + D-Glyceraldehyde 3-phosphate (R01068, EC 4.1.2.13). Catalysed by fructose 1,6-bisphosphate aldolase/phosphatase: METMT2_1516; fructose-bisphosphate aldolase / 2-amino-3,7-dideoxy-D-threo-hept-6-ulosonate synthase: METMT2_0849.
- D-Glyceraldehyde 3-phosphate <=> Glycerone phosphate (R01015, EC 5.3.1.1). Catalysed by triosephosphate isomerase (TIM): METMT2_1066.
- D-Fructose 1-phosphate <=> Glycerone phosphate + D-Glyceraldehyde (R02568, EC 4.1.2.13). Catalysed by fructose 1,6-bisphosphate aldolase/phosphatase: METMT2_1516; fructose-bisphosphate aldolase / 2-amino-3,7-dideoxy-D-threo-hept-6-ulosonate synthase: METMT2_0849.
